AGORA2 Escherichia coli KTE82: Fatty acid biosynthesis
Organism: Escherichia coli KTE82
3 reactions and 2 genes.

reaction | equation | compartment | EC | gene rule | PMID
3-Hydroxy-OPC4-CoA :NAD+ Oxidoreductase | 3-Hydroxy-OPC4-CoA + NAD+ <-> 3-Oxo-OPC4-CoA + H+ + NADH | cytosol | - | WGM_RS11085 or WGM_RS03690 | -
3-Hydroxy-OPC6-CoA:NAD+ Oxidoreductase | 3-Hydroxy-OPC6-CoA + NAD+ <-> 3-Oxo-OPC6-CoA + H+ + NADH | cytosol | - | WGM_RS03690 or WGM_RS11085 | -
3-Hydroxy-OPC8-CoA:NAD+ Oxidoreductase | 3-Hydroxy-OPC8-CoA + NAD+ <-> 3-Oxo-OPC8-CoA + H+ + NADH | cytosol | - | WGM_RS03690 or WGM_RS11085 | -

Genes: WGM_RS11085, WGM_RS03690